AGORA2 Escherichia coli 174900: Peptide metabolism
Organism: Escherichia coli 174900
18 reactions and 10 genes.

- L-alanyl-L-aspartate + Water ⇌ L-alanine + L-aspartate in the cytosol. Hydrolysis of L-alanyl-L-aspartate (EC 3.4.11.23), encoded by (WP_001018194.1 or EC174900_RS02165) or EC174900_RS24360 or EC174900_RS14105 or EC174900_RS06190 or EC174900_RS02630 or EC174900_RS05655 or (WP_000133582.1 or EC174900_RS15105) or (EC174900_RS25075 or EC174900_RS05655). MetaNetX MNXR63966.
- L-alanyl-L-glutamine + Water ⇌ L-alanine + L-glutamine in the cytosol. Hydrolysis of L-alanyl-L-glutamine (EC 3.4.11.23), encoded by (EC174900_RS02165 or WP_001018194.1) or EC174900_RS24360 or EC174900_RS14105 or EC174900_RS06190 or EC174900_RS02630 or EC174900_RS05655 or (WP_000133582.1 or EC174900_RS15105) or (EC174900_RS05655 or EC174900_RS25075). MetaNetX MNXR63967.
- L-alanyl-L-glutamate + Water ⇌ L-alanine + L-glutamate in the cytosol. Hydrolysis of L-alanyl-L-glutamate (EC 3.4.11.23), encoded by (EC174900_RS02165 or WP_001018194.1) or EC174900_RS24360 or EC174900_RS14105 or EC174900_RS06190 or EC174900_RS02630 or EC174900_RS05655 or (WP_000133582.1 or EC174900_RS15105) or (EC174900_RS05655 or EC174900_RS25075). MetaNetX MNXR46338.
- L-alanylglycine + Water ⇌ L-alanine + Glycine in the cytosol. Hydrolysis of L-alanylglycine (EC 3.4.11.23), encoded by (EC174900_RS02165 or WP_001018194.1) or EC174900_RS24360 or EC174900_RS14105 or EC174900_RS06190 or EC174900_RS02630 or EC174900_RS05655 or (WP_000133582.1 or EC174900_RS15105) or (EC174900_RS05655 or EC174900_RS25075). MetaNetX MNXR63968.
- L-alanyl-L-histidine + Water ⇌ L-alanine + L-histidine in the cytosol. Hydrolysis of L-alanyl-L-histidine (EC 3.4.11.23), encoded by (EC174900_RS02165 or WP_001018194.1) or EC174900_RS24360 or EC174900_RS14105 or EC174900_RS06190 or EC174900_RS02630 or EC174900_RS05655 or (EC174900_RS15105 or WP_000133582.1) or (EC174900_RS05655 or EC174900_RS25075). MetaNetX MNXR63969.
- L-alanyl-L-leucine + Water ⇌ L-alanine + L-leucine in the cytosol. Hydrolysis of L-alanyl-L-leucine (EC 3.4.11.23), encoded by (WP_001018194.1 or EC174900_RS02165) or EC174900_RS24360 or EC174900_RS14105 or EC174900_RS06190 or EC174900_RS02630 or EC174900_RS05655 or (WP_000133582.1 or EC174900_RS15105) or (EC174900_RS25075 or EC174900_RS05655). MetaNetX MNXR14387.
- L-alanyl-L-threonine + Water ⇌ L-alanine + L-threonine in the cytosol. Hydrolysis of L-alanyl-L-threonine (EC 3.4.11.23), encoded by (EC174900_RS02165 or WP_001018194.1) or EC174900_RS24360 or EC174900_RS14105 or EC174900_RS06190 or EC174900_RS02630 or EC174900_RS05655 or (EC174900_RS15105 or WP_000133582.1) or (EC174900_RS25075 or EC174900_RS05655). MetaNetX MNXR80879.
- Water + L-methionyl-L-alanine ⇌ L-alanine + L-methionine in the cytosol. Hydrolysis of L-methionyl-L-alanine (EC 3.4.11.23), encoded by (WP_001018194.1 or EC174900_RS02165) or EC174900_RS24360 or EC174900_RS14105 or EC174900_RS06190 or EC174900_RS02630 or EC174900_RS05655 or (WP_000133582.1 or EC174900_RS15105) or (EC174900_RS25075 or EC174900_RS05655). MetaNetX MNXR80876.
- Glycyl-L-methionine + Water ⇌ Glycine + L-methionine in the cytosol. Hydrolysis of Glycyl-L-methionine (EC 3.4.11.23), encoded by (EC174900_RS02165 or WP_001018194.1) or EC174900_RS24360 or EC174900_RS14105 or EC174900_RS06190 or EC174900_RS02630 or EC174900_RS05655 or (WP_000133582.1 or EC174900_RS15105) or (EC174900_RS05655 or EC174900_RS25075). MetaNetX MNXR63965.
- Glycyl-L-asparagine + Water ⇌ L-asparagine + Glycine in the cytosol. Hydrolysis of Glycyl-L-asparagine (EC 3.4.11.23), encoded by (WP_001018194.1 or EC174900_RS02165) or EC174900_RS24360 or EC174900_RS14105 or EC174900_RS06190 or EC174900_RS02630 or EC174900_RS05655 or (EC174900_RS15105 or WP_000133582.1) or (EC174900_RS05655 or EC174900_RS25075). MetaNetX MNXR63971.
- Glycyl-L-aspartate + Water ⇌ L-aspartate + Glycine in the cytosol. Hydrolysis of Glycyl-L-aspartate (EC 3.4.11.23), encoded by (WP_001018194.1 or EC174900_RS02165) or EC174900_RS24360 or EC174900_RS14105 or EC174900_RS06190 or EC174900_RS02630 or EC174900_RS05655 or (WP_000133582.1 or EC174900_RS15105) or (EC174900_RS05655 or EC174900_RS25075). MetaNetX MNXR63975.
- Glycyl-L-glutamine + Water ⇌ L-glutamine + Glycine in the cytosol. Hydrolysis of Glycyl-L-glutamine (EC 3.4.11.23), encoded by (EC174900_RS02165 or WP_001018194.1) or EC174900_RS24360 or EC174900_RS14105 or EC174900_RS06190 or EC174900_RS02630 or EC174900_RS05655 or (WP_000133582.1 or EC174900_RS15105) or (EC174900_RS05655 or EC174900_RS25075). MetaNetX MNXR63972.
- Glycyl-L-glutamate + Water ⇌ L-glutamate + Glycine in the cytosol. Hydrolysis of Glycyl-L-glutamate (EC 3.4.11.23), encoded by (WP_001018194.1 or EC174900_RS02165) or EC174900_RS24360 or EC174900_RS14105 or EC174900_RS06190 or EC174900_RS02630 or EC174900_RS05655 or (WP_000133582.1 or EC174900_RS15105) or (EC174900_RS25075 or EC174900_RS05655). MetaNetX MNXR63973.
- Glycylleucine + Water ⇌ Glycine + L-leucine in the cytosol. Hydrolysis of Glycylleucine (EC 3.4.11.2), encoded by (WP_001018194.1 or EC174900_RS02165) or EC174900_RS24360 or EC174900_RS14105 or EC174900_RS06190 or EC174900_RS02630 or EC174900_RS05655 or (WP_000133582.1 or EC174900_RS15105) or (EC174900_RS05655 or EC174900_RS25075). MetaNetX MNXR100349.
- Glycylphenylalanine + Water ⇌ Glycine + L-phenylalanine in the cytosol. Hydrolysis of Glycylphenylalanine (EC 3.4.11.2), encoded by (EC174900_RS02165 or WP_001018194.1) or EC174900_RS24360 or EC174900_RS14105 or EC174900_RS06190 or EC174900_RS02630 or EC174900_RS05655 or (EC174900_RS15105 or WP_000133582.1) or (EC174900_RS25075 or EC174900_RS05655). MetaNetX MNXR100357.
- Glycylproline + Water ⇌ Glycine + L-proline in the cytosol. Hydrolysis of Prolylglycine (EC 3.4.13.18), encoded by (EC174900_RS02165 or WP_001018194.1) or EC174900_RS24360 or EC174900_RS14105 or EC174900_RS06190 or EC174900_RS02630 or EC174900_RS05655 or (EC174900_RS15105 or WP_000133582.1) or (EC174900_RS05655 or EC174900_RS25075). MetaNetX MNXR100360.
- Glycyl-L-tyrosine + Water ⇌ Glycine + L-tyrosine in the cytosol. Hydrolysis of Glycyl-L-tyrosine (EC 3.4.11.23), encoded by (EC174900_RS02165 or WP_001018194.1) or EC174900_RS24360 or EC174900_RS14105 or EC174900_RS06190 or EC174900_RS02630 or EC174900_RS05655 or (EC174900_RS15105 or WP_000133582.1) or (EC174900_RS25075 or EC174900_RS05655). MetaNetX MNXR29607.
- Gly-Cys + Water → L-cysteine + Glycine in the cytosol. Gly-Cys aminopeptidase, encoded by (WP_001018194.1 or EC174900_RS02165) or EC174900_RS24360 or EC174900_RS14105 or EC174900_RS06190 or EC174900_RS02630 or EC174900_RS05655 or (WP_000133582.1 or EC174900_RS15105) or (EC174900_RS05655 or EC174900_RS25075). MetaNetX MNXR29604.